AGORA2 Streptococcus agalactiae CCUG 91: Glycine, serine, alanine, and threonine metabolism
Organism: Streptococcus agalactiae CCUG 91
17 reactions and 20 genes.

1. O3-Acetyl-L-serine acetate-lyase (adding 3,4-dihydroxypyridin-1-yl)
   3,4-Dihydroxypyridine + O-Acetyl-L-serine <=> 3-(3,4-Dihydroxypyridin-1-yl)-L-alanine + Acetate + 2 proton  (cytosol)
   Genes: SAG0049_RS115645 or WP_000262516.1

2. aspartate kinase, irreversible
   L-aspartate + ATP => 4-Phospho-L-aspartate + ADP  (cytosol)
   Genes: 1105252.3.177.peg

3. aspartate-semialdehyde dehydrogenase, EC 1.2.1.11
   L-Aspartate 4-semialdehyde + Nicotinamide adenine dinucleotide phosphate + hydrogenphosphate <=> 4-Phospho-L-aspartate + proton + Nicotinamide adenine dinucleotide phosphate - reduced  (cytosol)
   Genes: 1105252.3.1395_2.peg

4. choline dehydrogenase, EC 1.1.1.-, 1.1.1.1
   Choline + Nicotinamide adenine dinucleotide => betaine aldehyde + proton + Nicotinamide adenine dinucleotide - reduced  (cytosol)
   Genes: SAG0049_RS113755 or QOR44_RS07990 or SAG0049_RS118505 or SAG0049_RS113750

5. glycine cleavage complex, EC 2.1.2.10
   S-Aminomethyldihydrolipoylprotein + 5,6,7,8-Tetrahydrofolate => Dihydrolipolprotein + 5,10-Methylenetetrahydrofolate + Ammonium  (cytosol)
   Genes: SAG0049_RS113625 or WP_000686114.1

6. Glycine Hydroxymethyltransferase, Reversible, EC 2.1.2.1
   L-serine + 5,6,7,8-Tetrahydrofolate <=> Glycine + Water + 5,10-Methylenetetrahydrofolate  (cytosol)
   Genes: 1105252.3.1376.peg

7. Threonine Aldolase, EC 4.1.2.5
   L-threonine <=> Acetaldehyde + Glycine  (cytosol)
   Genes: 1105252.3.1948.peg

8. glycerate dehydrogenase, EC 1.1.1.29
   proton + 3-hydroxypyruvate + Nicotinamide adenine dinucleotide - reduced <=> D-glycerate + Nicotinamide adenine dinucleotide  (cytosol)
   Genes: SAG0049_RS116765 or SAG0049_RS116765 or SAG0049_RS116765

9. Glycerate dehydrogenase (NADP), EC 1.1.1.79, 1.1.1.81
   proton + 3-hydroxypyruvate + Nicotinamide adenine dinucleotide phosphate - reduced <=> D-glycerate + Nicotinamide adenine dinucleotide phosphate  (cytosol)
   Genes: SAG0049_RS116765 or SAG0049_RS116765

10. homoserine dehydrogenase (NADH), EC 1.1.1.3
   L-homoserine + Nicotinamide adenine dinucleotide <=> L-Aspartate 4-semialdehyde + proton + Nicotinamide adenine dinucleotide - reduced  (cytosol)
   Genes: 1105252.3.1331.peg

11. homoserine dehydrogenase (NADPH), EC 1.1.1.3
   L-homoserine + Nicotinamide adenine dinucleotide phosphate <=> L-Aspartate 4-semialdehyde + proton + Nicotinamide adenine dinucleotide phosphate - reduced  (cytosol)
   Genes: 1105252.3.1331.peg

12. homoserine kinase, EC 2.7.1.39
   ATP + L-homoserine => ADP + proton + O-phosphonato-L-homoserine(2-)  (cytosol)
   Genes: 1105252.3.1332_6.peg

13. Threonine Synthase, EC 4.2.3.1
   Water + O-phosphonato-L-homoserine(2-) => hydrogenphosphate + L-threonine  (cytosol)
   Genes: 1105252.3.1682.peg

14. L-Threonine Deaminase, EC 4.3.1.19
   L-threonine => 2-Oxobutanoate + Ammonium  (cytosol)

15. 3-Phospho-D-glycerateNAD+ 2-oxidoreductase, EC 1.1.1.95
   3-Phospho-D-glycerate + Nicotinamide adenine dinucleotide <=> 3-phosphonatooxypyruvate(3-) + proton + Nicotinamide adenine dinucleotide - reduced  (cytosol)
   Genes: 1105252.3.232.peg or 1105252.3.233.peg

16. Phosphoserine Transaminase, EC 2.6.1.52
   3-phosphonatooxypyruvate(3-) + L-glutamate => 2-Oxoglutarate + O-Phospho-L-serine  (cytosol)
   Genes: 1105252.3.230_2.peg

17. Phosphoserine Phosphatase (L-Serine), EC 3.1.3.3
   Water + O-Phospho-L-serine => hydrogenphosphate + L-serine  (cytosol)
   Genes: 1105252.3.46_4.peg